# Cardiolipin Biosynthesis CL(15:0/18:2(9Z,11Z)/20:0/a-25:0) (PW305611)

Organism: Mus musculus
Category: Metabolic
Propagated by homology from PW223636

## Description
Cardiolipin (CL) is an important component of the inner mitochondrial membrane where it constitutes about 20% of the total lipid composition. It is essential for the optimal function of numerous enzymes that are involved in mitochondrial energy metabolism (Wikipedia). Cardiolipin biosynthesis occurs mainly in the mitochondria, but there also exists an alternative synthesis route for CDP-diacylglycerol that takes place in the endoplasmic reticulum. This second route may supplement this pathway. All membrane-localized enzymes are coloured dark green in the image. First, dihydroxyacetone phosphate (or glycerone phosphate) from glycolysis is used by the cytosolic enzyme glycerol-3-phosphate dehydrogenase [NAD(+)] to synthesize sn-glycerol 3-phosphate. Second, the mitochondrial outer membrane enzyme glycerol-3-phosphate acyltransferase esterifies an acyl-group to the sn-1 position of sn-glycerol 3-phosphate to form 1-acyl-sn-glycerol 3-phosphate (lysophosphatidic acid or LPA). Third, the enzyme 1-acyl-sn-glycerol-3-phosphate acyltransferase converts LPA into phosphatidic acid (PA or 1,2-diacyl-sn-glycerol 3-phosphate) by esterifying an acyl-group to the sn-2 position of the glycerol backbone. PA is then transferred to the inner mitochondrial membrane to continue cardiolipin synthesis. Fourth, magnesium-dependent phosphatidate cytidylyltransferase catalyzes the conversion of PA into CDP-diacylglycerol. Fifth, CDP-diacylglycerol--glycerol-3-phosphate 3-phosphatidyltransferase synthesizes phosphatidylglycerophosphate (PGP). Sixth, phosphatidylglycerophosphatase and protein-tyrosine phosphatase dephosphorylates PGP to form phosphatidylglycerol (PG). Last, cardiolipin synthase catalyzes the synthesis of cardiolipin by transferring a phosphatidyl group from a second CDP-diacylglycerol to PG. It requires a divalent metal cation cofactor.

## Proteins
Glycerol-3-phosphate dehydrogenase [NAD(+)], cytoplasmic (Gpd1, P13707); Glycerol-3-phosphate dehydrogenase [NAD(+)], cytoplasmic (Gpd1, Q5DTS5); 1-Acyl-sn-glycerol-3-phosphate acyltransferase epsilon (Agpat5, Q9D1E8); 1-acyl-sn-glycerol-3-phosphate acyltransferase epsilon (Agpat5, Q8CGN6); Phosphatidate cytidylyltransferase 2 (Cds2, Q99L43); Phosphatidate cytidylyltransferase 2 (Cds2, Q6NSU1); CDP-diacylglycerol--glycerol-3-phosphate 3-phosphatidyltransferase, mitochondrial (Pgs1, Q8BHF7); CDP-diacylglycerol--glycerol-3-phosphate 3-phosphatidyltransferase, mitochondrial (Pgs1, Q8R4R7); Phosphatidylglycerophosphatase and protein-tyrosine phosphatase 1 (Ptpmt1, Q66GT5); Phosphatidylglycerophosphatase and protein-tyrosine phosphatase 1 (Ptpmt1, Q9D622); Glycerol-3-phosphate acyltransferase; Cardiolipin synthase

## Genes in the diagram
Gpam, Crls1

## Metabolites
CDP-DG(15:0/15:0); Coenzyme A; Cytidine monophosphate; Cytidine triphosphate; Dihydroxyacetone phosphate; Glycerol 3-phosphate; Hydrogen Ion; LysoPA(15:0/0:0); NAD; NADH; Oleoyl-CoA; PA(15:0/15:0); PG(16:0/16:0); PGP(15:0/15:0); Phosphate; Pyrophosphate; Tetradecanoyl-CoA ; Water

## Reactions among these elements
1. Dihydroxyacetone phosphate + NADH => Glycerol 3-phosphate + NAD; catalyst: Glycerol-3-phosphate dehydrogenase [NAD(+)], cytoplasmic (Gpd1)
2. CDP-DG(15:0/15:0) + Glycerol 3-phosphate => PGP(15:0/15:0) + Cytidine monophosphate; catalyst: CDP-diacylglycerol--glycerol-3-phosphate 3-phosphatidyltransferase, mitochondrial